One subsystem of AGORA 1.03 Neisseria macacae ATCC 33926, a genome-scale metabolic model of Neisseria macacae ATCC 33926: 6 reactions and 6 genes.

1. (5-Glutamyl)-peptide:amino-acid 5-glutamyltransferase
   L-3-Cyanoalanine + L-glutamate(1-) + H+ ⇌ gamma-Glutamyl-beta-cyanoalanine + H2O  (cytosol)
   Genes: g.28897.CDS.2475

2. (5-Glutamyl)-peptide:amino-acid 5-glutamyltransferase
   L-3-Cyanoalanine + L-glutamate(1-) + 2 H+ → gamma-Glutamyl-3-aminopropiononitrile + CO2 + H2O  (cytosol)
   Genes: g.28897.CDS.2475

3. Alanyl Aminopeptidase (Cys-Gly), EC 3.4.11.1, 3.4.11.2, 3.4.11.23
   L-cysteinylglycine + H2O → L-cysteine + Glycine  (cytosol)
   Genes: g.28897.CDS.2067 or g.28897.CDS.1344 or g.28897.CDS.131

4. Glutathione Synthetase, EC 6.3.2.3
   ATP + gamma-L-Glutamyl-L-cysteine + Glycine → ADP + Reduced glutathione + H+ + phosphate  (cytosol)
   Genes: g.28897.CDS.300

5. Glutathione Peroxidase
   2 Reduced glutathione + Hydrogen peroxide → Oxidized glutathione + 2 H2O  (cytosol)
   Genes: g.28897.CDS.404 or g.28897.CDS.404

6. Gamma-glutamyltransferase
   L-cysteinylglycine + L-glutamate(1-) → Reduced glutathione + H2O  (cytosol)
   Genes: g.28897.CDS.2475

Subsystem: Glutathione metabolism